Lysine biosynthesis in Natrialba magadii (strain ATCC 43099 / DSM 3394 / NCIMB 2190 / MS3)
Subsystem of Path2Models BMID000000140512, a genome-scale metabolic model of Natrialba magadii (strain ATCC 43099 / DSM 3394 / NCIMB 2190 / MS3). It holds 17 reactions and 25 genes.
The model assigns no subsystems; reactions are grouped by the KEGG pathway of their KEGG reaction, so a group may be only a fragment of its pathway. Arrows are two-way because the pipeline did not curate directions.

reaction | equation | compartment | EC | gene rule | PMID
MNXR861_i: ATP:L-aspartate 4-phosphotransferase | ATP + L-aspartate(1-) ⇌ 4-phosphonato-L-aspartic acid(2-) + ADP | intracellular | 2.7.2.4 | NMAG_RS09255 or MetaCyc_GJAP_450_MONOMER or MetaCyc_GJAP_1962_MONOMER | -
MNXR832_i: L-Aspartate-4-semialdehyde:NADP+ oxidoreductase (phosphorylating) | H(+) + 4-phosphonato-L-aspartic acid(2-) + NADPH ⇌ L-aspartate 4-semialdehyde + NADP(+) + phosphate | intracellular | 1.2.1.11 | asd or MetaCyc_GJAP_36_MONOMER | -
MNXR3044_i: L-Homoserine:NAD+ oxidoreductase | H(+) + NADH(2-) + L-aspartate 4-semialdehyde ⇌ L-homoserine zwitterion + NAD(+) | intracellular | 1.1.1.3 | NMAG_RS12080 | -
MNXR3045_i: L-homoserine:NADP+ oxidoreductase | H(+) + L-aspartate 4-semialdehyde + NADPH ⇌ L-homoserine zwitterion + NADP(+) | intracellular | 1.1.1.3 | NMAG_RS12080 or MetaCyc_GJAP_2555_MONOMER | -
MNXR19007_i: LysW-gamma-L-alpha-aminoadipate 6-semialdehyde:NADP+ 6-oxidoreductase (phosphorylating) | H(+) + LysW-gamma-L-alpha-aminoadipyl 6-phosphate + NADPH ⇌ 2 H(+) + LysW-gamma-L-alpha-aminoadipate 6-semialdehyde + NADP(+) + phosphate | intracellular | 1.2.1.- | argC | -
MNXR36672_i: LysW-gamma-L-lysine:2-oxoglutarate 6-aminotransferase | H(+) + LysW-gamma-L-lysine + 2-oxoglutarate ⇌ LysW-gamma-L-alpha-aminoadipate 6-semialdehyde + L-glutamate | intracellular | 2.6.1.- | NMAG_RS08450 | -
MNXR1556_i: 2,3,4,5-Tetrahydrodipicolinate:NADP+ oxidoreductase | H(+) + NADPH + (S)-2,3-dihydrodipicolinate ⇌ (S)-2,3,4,5-tetrahydrodipicolinate(2-) + NADP(+) | intracellular | 1.3.1.26 | dapB | -
MNXR15595_i: 2,3,4,5-Tetrahydrodipicolinate:NAD+ oxidoreductase | H(+) + NADH(2-) + (S)-2,3-dihydrodipicolinate ⇌ (S)-2,3,4,5-tetrahydrodipicolinate(2-) + NAD(+) | intracellular | 1.3.1.26 | dapB | -
MNXR5036_i: Succinyl-CoA:2,3,4,5-tetrahydropyridine-2,6-dicarboxylate N-succinyltransferase | H2O + (S)-2,3,4,5-tetrahydrodipicolinate(2-) + succinyl-CoA(5-) ⇌ CoA + L-2-succinylamino-6-oxoheptanedioate(3-) | intracellular | 2.3.1.117 | NMAG_RS13200 | -
MNXR15641_i: R04336 | H(+) + H2O + (S)-2,3,4,5-tetrahydrodipicolinate(2-) ⇌ (S)-2-amino-6-oxopimelate | intracellular | 3.5.99.- | - | -
MNXR61396_i: L-aspartate-4-semialdehyde hydro-lyase [adding pyruvate and cyclizing; (2S,4S)-4-hydroxy-2,3,4,5-tetrahydrodipicolinate-forming] | pyruvate + L-aspartate 4-semialdehyde ⇌ H(+) + H2O + (4S)-4-hydroxy-2,3,4,5-tetrahydro-(2S)-dipicolinate | intracellular | 4.3.3.-, 4.3.3.7 | NMAG_RS06165 or dapA or MetaCyc_GJAP_1305_MONOMER or MetaCyc_GJAP_2787_MONOMER | -
MNXR19009_i: LysW-gamma-L-lysine carboxypeptidase | H(+) + LysW-gamma-L-lysine + H2O ⇌ alpha-Aminoadipate carrier protein LysW + L-lysinium(1+) | intracellular | - | NMAG_RS08445 | -
MNXR19005_i: LysW:L-2-aminoadipate ligase (ADP-forming) | alpha-Aminoadipate carrier protein LysW + L-2-aminoadipate + ATP ⇌ LysW-gamma-L-alpha-aminoadipate + ADP + phosphate | intracellular | 6.3.2.- | lysX | -
MNXR19006_i: ATP:LysW-gamma-L-alpha-aminoadipate 6-phosphotransferase | H(+) + LysW-gamma-L-alpha-aminoadipate + ATP ⇌ LysW-gamma-L-alpha-aminoadipyl 6-phosphate + ADP | intracellular | 2.7.2.- | NMAG_RS08455 | -
MNXR1430_i: meso-2,6-diaminoheptanedioate carboxy-lyase (L-lysine-forming) | H(+) + meso-2,6-diaminopimelic acid dizwitterion ⇌ CO(2) + L-lysinium(1+) | intracellular | 4.1.1.20 | lysA or lysA or MetaCyc_GJAP_3710_MONOMER or MetaCyc_GJAP_2783_MONOMER | -
MNXR4792_i: N-Succinyl-LL-2,6-diaminoheptanedioate amidohydrolase | succinate(2-) + (2S,6S)-2,6-diaminopimelic acid dizwitterion ⇌ N-(3-carboxylatopropionyl)-LL-2,6-diaminopimelate(2-) + H2O | intracellular | 3.5.1.18 | NMAG_RS18095 or NMAG_RS19300 | -
MNXR3441_i: 2-Hydroxybutane-1,2,4-tricarboxylate hydro-lyase | H2O + but-1-ene-1,2,4-tricarboxylate ⇌ (2R)-homocitrate | intracellular | 4.2.1.114, 4.2.1.36, 4.2.1.79 | NMAG_RS06410 or acnA | -